# 2-Oxocarboxylic acid metabolism - Streptomyces noursei ATCC 11455
KEGG pathway snr01210
Organism: Streptomyces noursei ATCC 11455 (Prokaryotes > Bacteria > Actinomycetota > Streptomyces)
Genes are placed on KEGG's reference pathway by orthology. The organism may not use every step.
Class: Pathway map

Valine/isoleucine biosynthesis, pyruvate => valine / 2-oxobutanoate => isoleucine (module M00019, complete in this genome):
1) Pyruvate => (S)-2-Acetolactate. (S)-2-Acetolactate + CO2 <=> 2 Pyruvate (R00226, EC 2.2.1.6). Catalysed by acetolactate synthase I/II/III large subunit: ilvB1 (SNOUR_14065); acetolactate synthase I/III small subunit: ilvH (SNOUR_14060).
2) (S)-2-Acetolactate <=> 3-Hydroxy-3-methyl-2-oxobutanoic acid (R05071, EC 1.1.1.86). Catalysed by ketol-acid reductoisomerase: ilvC (SNOUR_14055).
3) 3-Hydroxy-3-methyl-2-oxobutanoic acid => (R)-2,3-Dihydroxy-3-methylbutanoate. (R)-2,3-Dihydroxy-3-methylbutanoate + NADP+ <=> 3-Hydroxy-3-methyl-2-oxobutanoic acid + NADPH + H+ (R04440, EC 1.1.1.86). Catalysed by ketol-acid reductoisomerase: ilvC.
- Alternative to steps 2-3: (S)-2-Acetolactate => (R)-2,3-Dihydroxy-3-methylbutanoate. (R)-2,3-Dihydroxy-3-methylbutanoate + NADP+ <=> (S)-2-Acetolactate + NADPH + H+ (R04439, EC 1.1.1.86). Catalysed by ketol-acid reductoisomerase: ilvC.
4) (R)-2,3-Dihydroxy-3-methylbutanoate => 3-Methyl-2-oxobutanoic acid. (R)-2,3-Dihydroxy-3-methylbutanoate <=> 3-Methyl-2-oxobutanoic acid + H2O (R04441, EC 4.2.1.9). Catalysed by dihydroxy-acid dehydratase: ilvD (SNOUR_18810).
5) 3-Methyl-2-oxobutanoic acid <=> L-Valine. L-Valine + 2-Oxoglutarate <=> 3-Methyl-2-oxobutanoic acid + L-Glutamate (R01214, EC 2.6.1.42). Catalysed by branched-chain amino acid aminotransferase: SNOUR_12620, SNOUR_14000, SNOUR_32725.
6) New starting compound: 2-Oxobutanoate => (S)-2-Aceto-2-hydroxybutanoate. Pyruvate + 2-Oxobutanoate <=> (S)-2-Aceto-2-hydroxybutanoate + CO2 (R08648, EC 2.2.1.6). Catalysed by acetolactate synthase I/II/III large subunit: ilvB1; acetolactate synthase I/III small subunit: ilvH.
7) (S)-2-Aceto-2-hydroxybutanoate <=> (R)-3-Hydroxy-3-methyl-2-oxopentanoate (R05069, EC 1.1.1.86). Catalysed by ketol-acid reductoisomerase: ilvC.
8) (R)-3-Hydroxy-3-methyl-2-oxopentanoate => (R)-2,3-Dihydroxy-3-methylpentanoate. (R)-2,3-Dihydroxy-3-methylpentanoate + NADP+ <=> (R)-3-Hydroxy-3-methyl-2-oxopentanoate + NADPH + H+ (R05068, EC 1.1.1.86). Catalysed by ketol-acid reductoisomerase: ilvC.
9) (R)-2,3-Dihydroxy-3-methylpentanoate => (S)-3-Methyl-2-oxopentanoic acid. (R)-2,3-Dihydroxy-3-methylpentanoate <=> (S)-3-Methyl-2-oxopentanoic acid + H2O (R05070, EC 4.2.1.9). Catalysed by dihydroxy-acid dehydratase: ilvD.
10) (S)-3-Methyl-2-oxopentanoic acid <=> L-Isoleucine. L-Isoleucine + 2-Oxoglutarate <=> (S)-3-Methyl-2-oxopentanoic acid + L-Glutamate (R02199, EC 2.6.1.42). Catalysed by branched-chain amino acid aminotransferase: SNOUR_12620, SNOUR_14000, SNOUR_32725.

Citrate cycle, first carbon oxidation, oxaloacetate => 2-oxoglutarate (module M00010, complete in this genome):
1) Oxaloacetate + Acetyl-CoA => Citrate. Citrate + CoA <=> Acetyl-CoA + H2O + Oxaloacetate (R00351, EC 2.3.3.1). Catalysed by citrate synthase: citA (SNOUR_17670), gltA2 (SNOUR_26625).
2) Citrate => Isocitrate. Citrate <=> cis-Aconitate + H2O (R01325, EC 4.2.1.3). Catalysed by aconitate hydratase A / 2-methylisocitrate dehydratase: acnA (SNOUR_12030). Then: Isocitrate <=> cis-Aconitate + H2O (R01900, EC 4.2.1.3). Catalysed by aconitate hydratase A / 2-methylisocitrate dehydratase: acnA. Alternatively: Citrate <=> Isocitrate (R01324, EC 4.2.1.3). Catalysed by aconitate hydratase A / 2-methylisocitrate dehydratase: acnA.
3) Isocitrate => 2-Oxoglutarate. Isocitrate + NADP+ <=> Oxalosuccinate + NADPH + H+ (R01899, EC 1.1.1.42). Catalysed by isocitrate dehydrogenase: SNOUR_17135, SNOUR_33110. Then: Oxalosuccinate <=> 2-Oxoglutarate + CO2 (R00268, EC 1.1.1.42). Catalysed by isocitrate dehydrogenase: SNOUR_17135, SNOUR_33110. Alternatively: Isocitrate + NADP+ <=> 2-Oxoglutarate + CO2 + NADPH + H+ (R00267, EC 1.1.1.42). Catalysed by isocitrate dehydrogenase: SNOUR_17135, SNOUR_33110.

Ornithine biosynthesis, glutamate => ornithine (module M00028, complete in this genome):
1) L-Glutamate => N-Acetyl-L-glutamate. Acetyl-CoA + L-Glutamate <=> CoA + N-Acetyl-L-glutamate (R00259, EC 2.3.1.1). Catalysed by amino-acid N-acetyltransferase: argA (SNOUR_18940); glutamate N-acetyltransferase / amino-acid N-acetyltransferase: argJ3 (SNOUR_09325), argJ (SNOUR_32560); N-acetylglutamate synthase: SNOUR_15815.
2) N-Acetyl-L-glutamate => N-Acetyl-L-glutamate 5-phosphate. ATP + N-Acetyl-L-glutamate <=> ADP + N-Acetyl-L-glutamate 5-phosphate (R02649, EC 2.7.2.8). Catalysed by acetylglutamate kinase: argB (SNOUR_32565).
3) N-Acetyl-L-glutamate 5-phosphate => N-Acetyl-L-glutamate 5-semialdehyde. N-Acetyl-L-glutamate 5-semialdehyde + Orthophosphate + NADP+ <=> N-Acetyl-L-glutamate 5-phosphate + NADPH + H+ (R03443, EC 1.2.1.38). Catalysed by N-acetyl-gamma-glutamyl-phosphate reductase: argC (SNOUR_32555).
4) N-Acetyl-L-glutamate 5-semialdehyde => N-Acetylornithine. N-Acetylornithine + 2-Oxoglutarate <=> N-Acetyl-L-glutamate 5-semialdehyde + L-Glutamate (R02283, EC 2.6.1.11). Catalysed by acetylornithine/N-succinyldiaminopimelate aminotransferase: argD (SNOUR_32570), SNOUR_40885.
5) N-Acetylornithine => L-Ornithine. N-Acetylornithine + L-Glutamate <=> L-Ornithine + N-Acetyl-L-glutamate (R02282, EC 2.3.1.35). Catalysed by glutamate N-acetyltransferase / amino-acid N-acetyltransferase: argJ3, argJ.

Leucine biosynthesis, 2-oxoisovalerate => 2-oxoisocaproate (module M00432, complete in this genome):
1) 3-Methyl-2-oxobutanoic acid + Acetyl-CoA => alpha-Isopropylmalate. alpha-Isopropylmalate + CoA <=> Acetyl-CoA + 3-Methyl-2-oxobutanoic acid + H2O (R01213, EC 2.3.3.13). Catalysed by 2-isopropylmalate synthase: SNOUR_05430, SNOUR_12590, SNOUR_13965, SNOUR_27645.
2) alpha-Isopropylmalate => (2R,3S)-3-Isopropylmalate. alpha-Isopropylmalate <=> 2-Isopropylmaleate + H2O (R03968, EC 4.2.1.33). Catalysed by 3-isopropylmalate/(R)-2-methylmalate dehydratase large subunit: SNOUR_12545, SNOUR_13845; 3-isopropylmalate/(R)-2-methylmalate dehydratase small subunit: SNOUR_12540, leuD (SNOUR_13840). Then: (2R,3S)-3-Isopropylmalate <=> 2-Isopropylmaleate + H2O (R04001, EC 4.2.1.33). Catalysed by 3-isopropylmalate/(R)-2-methylmalate dehydratase large subunit: SNOUR_12545, SNOUR_13845; 3-isopropylmalate/(R)-2-methylmalate dehydratase small subunit: SNOUR_12540, leuD.
3) (2R,3S)-3-Isopropylmalate => 4-Methyl-2-oxopentanoate. (2R,3S)-3-Isopropylmalate + NAD+ <=> (2S)-2-Isopropyl-3-oxosuccinate + NADH + H+ (R04426, EC 1.1.1.85). Catalysed by 3-isopropylmalate dehydrogenase: leuB (SNOUR_14005). Then: 4-Methyl-2-oxopentanoate + CO2 <=> (2S)-2-Isopropyl-3-oxosuccinate (R01652). Non-enzymatic.

Ectoine biosynthesis, aspartate => ectoine (module M00033, complete in this genome):
1) L-Aspartate => 4-Phospho-L-aspartate. ATP + L-Aspartate <=> ADP + 4-Phospho-L-aspartate (R00480, EC 2.7.2.4). Catalysed by aspartate kinase: SNOUR_02040, SNOUR_07215, ask (SNOUR_19785).
2) 4-Phospho-L-aspartate => L-Aspartate 4-semialdehyde. L-Aspartate 4-semialdehyde + Orthophosphate + NADP+ <=> 4-Phospho-L-aspartate + NADPH + H+ (R02291, EC 1.2.1.11). Catalysed by aspartate-semialdehyde dehydrogenase: SNOUR_02045, SNOUR_19780, SNOUR_27145.
3) L-Aspartate 4-semialdehyde => L-2,4-Diaminobutanoate. L-Glutamate + L-Aspartate 4-semialdehyde <=> 2-Oxoglutarate + L-2,4-Diaminobutanoate (R06977, EC 2.6.1.76). Catalysed by diaminobutyrate-2-oxoglutarate transaminase: dat (SNOUR_12795), ectB (SNOUR_30900).
4) L-2,4-Diaminobutanoate => N(gamma)-Acetyldiaminobutyrate. L-2,4-Diaminobutanoate + Acetyl-CoA <=> N(gamma)-Acetyldiaminobutyrate + CoA (R06978, EC 2.3.1.178). Catalysed by L-2,4-diaminobutyric acid acetyltransferase: ectA (SNOUR_30905).
5) N(gamma)-Acetyldiaminobutyrate => Ectoine. N(gamma)-Acetyldiaminobutyrate <=> H2O + Ectoine (R06979, EC 4.2.1.108). Catalysed by L-ectoine synthase: ectC (SNOUR_30895).

Isoleucine biosynthesis, pyruvate => 2-oxobutanoate (module M00535, partly present):
1) Pyruvate => (R)-2-Methylmalate. Reaction R07399. No gene is listed for this step.
2) (R)-2-Methylmalate => 2-Methylmaleate. (R)-2-Methylmalate <=> 2-Methylmaleate + H2O (R03896, EC 4.2.1.35). Catalysed by 3-isopropylmalate/(R)-2-methylmalate dehydratase large subunit: SNOUR_12545, SNOUR_13845; 3-isopropylmalate/(R)-2-methylmalate dehydratase small subunit: SNOUR_12540, leuD.
3) 2-Methylmaleate => D-erythro-3-Methylmalate. 2-Methylmaleate + H2O <=> D-erythro-3-Methylmalate (R03898, EC 4.2.1.35). Catalysed by 3-isopropylmalate/(R)-2-methylmalate dehydratase large subunit: SNOUR_12545, SNOUR_13845; 3-isopropylmalate/(R)-2-methylmalate dehydratase small subunit: SNOUR_12540, leuD.
4) D-erythro-3-Methylmalate => 2-Oxobutanoate. 2-Oxobutanoate + CO2 + NADH + H+ <=> D-erythro-3-Methylmalate + NAD+ (R00994, EC 1.1.1.85). Catalysed by 3-isopropylmalate dehydrogenase: leuB.

Further reactions:
- 2-Oxoglutarate <=> L-Glutamate. L-Alanine + 2-Oxoglutarate <=> Pyruvate + L-Glutamate (R00258, EC 2.6.1.2). Catalysed by alanine-synthesizing transaminase: SNOUR_08395, SNOUR_16380.
- Links 2-Oxoglutarate + L-Phenylalanine and L-Glutamate + Phenylpyruvate. L-Phenylalanine + 2-Oxoglutarate <=> Phenylpyruvate + L-Glutamate (R00694, EC 2.6.1.1). Catalysed by aspartate aminotransferase: SNOUR_23165.
- Links 2-Oxoglutarate + L-Tyrosine and L-Glutamate + 3-(4-Hydroxyphenyl)pyruvate. L-Tyrosine + 2-Oxoglutarate <=> 3-(4-Hydroxyphenyl)pyruvate + L-Glutamate (R00734, EC 2.6.1.1). Catalysed by aspartate aminotransferase: SNOUR_23165.
- 2-Oxoglutarate => Succinyl-CoA. 2 Reduced ferredoxin + Succinyl-CoA + CO2 + 2 H+ <=> 2 Oxidized ferredoxin + 2-Oxoglutarate + CoA (R01197, EC 1.2.7.11, 1.2.7.3). Catalysed by 2-oxoglutarate/2-oxoacid ferredoxin oxidoreductase subunit alpha: korA (SNOUR_23000); 2-oxoglutarate/2-oxoacid ferredoxin oxidoreductase subunit beta: korB (SNOUR_22995).
- 2-Oxoglutarate => Succinyl-CoA. 2-Oxoglutarate + CoA + NAD+ <=> Succinyl-CoA + CO2 + NADH + H+ (R08549, EC 1.2.1.105). Catalysed by dihydrolipoyl dehydrogenase: SNOUR_29490, lpd (SNOUR_37990); multifunctional 2-oxoglutarate metabolism enzyme: kgd (SNOUR_15075).
- 2-Oxoadipate => Glutaryl-CoA. 2-Oxoadipate + CoA + NAD+ <=> Glutaryl-CoA + CO2 + NADH + H+ (R01933, EC 1.2.1.-). Catalysed by dihydrolipoyl dehydrogenase: SNOUR_29490, lpd.
- 2-Oxoadipate <=> L-2-Aminoadipate. L-2-Aminoadipate + 2-Oxoglutarate <=> 2-Oxoadipate + L-Glutamate (R01939, EC 2.6.1.39). Catalysed by 2-aminoadipate transaminase: SNOUR_23840.
- Pyruvate => Acetyl-CoA. Pyruvate + CoA + NAD+ <=> Acetyl-CoA + CO2 + NADH + H+ (R00209, EC 1.2.1.104). Catalysed by pyruvate dehydrogenase E1 component subunit alpha: SNOUR_02280; pyruvate dehydrogenase E1 component subunit beta: SNOUR_02285; pyruvate dehydrogenase E1 component: SNOUR_28350, SNOUR_29475; dihydrolipoyl dehydrogenase: SNOUR_29490, lpd; pyruvate dehydrogenase E2 component (dihydrolipoyllysine-residue acetyltransferase): SNOUR_02290, SNOUR_29485.
- Pyruvate => Acetyl-CoA. 2 Reduced ferredoxin + Acetyl-CoA + CO2 + 2 H+ <=> 2 Oxidized ferredoxin + Pyruvate + CoA (R01196, EC 1.2.7.11). Catalysed by 2-oxoglutarate/2-oxoacid ferredoxin oxidoreductase subunit alpha: korA; 2-oxoglutarate/2-oxoacid ferredoxin oxidoreductase subunit beta: korB.
- 3-Methyl-2-oxobutanoic acid => 2-Methylpropanoyl-CoA. 3-Methyl-2-oxobutanoic acid + CoA + NAD+ <=> 2-Methylpropanoyl-CoA + CO2 + NADH + H+ (R01210, EC 1.2.1.25). Catalysed by 2-oxoisovalerate dehydrogenase E1 component subunit alpha: SNOUR_21515, SNOUR_21585; 2-oxoisovalerate dehydrogenase E1 component subunit beta: bkdB (SNOUR_21520), pdhB (SNOUR_21590); dihydrolipoyl dehydrogenase: SNOUR_29490, lpd; 2-oxoisovalerate dehydrogenase E2 component (dihydrolipoyl transacylase): SNOUR_21525, SNOUR_21595.
- 2-Oxobutanoate <=> (S)-2-Aminobutanoate. (S)-2-Aminobutanoate + 2-Oxoglutarate <=> 2-Oxobutanoate + L-Glutamate (R10991, EC 2.6.1.42). Catalysed by branched-chain amino acid aminotransferase: SNOUR_12620, SNOUR_14000, SNOUR_32725.
- (S)-3-Methyl-2-oxopentanoic acid => (S)-2-Methylbutanoyl-CoA. (S)-3-Methyl-2-oxopentanoic acid + CoA + NAD+ <=> (S)-2-Methylbutanoyl-CoA + CO2 + NADH + H+ (R03171, EC 1.2.1.25). Catalysed by 2-oxoisovalerate dehydrogenase E1 component subunit alpha: SNOUR_21515, SNOUR_21585; 2-oxoisovalerate dehydrogenase E1 component subunit beta: bkdB, pdhB; dihydrolipoyl dehydrogenase: SNOUR_29490, lpd; 2-oxoisovalerate dehydrogenase E2 component (dihydrolipoyl transacylase): SNOUR_21525, SNOUR_21595.
- Oxaloacetate <=> L-Aspartate. L-Aspartate + 2-Oxoglutarate <=> Oxaloacetate + L-Glutamate (R00355, EC 2.6.1.1). Catalysed by aspartate aminotransferase: SNOUR_23165.
- alpha-Isopropylmalate => (2R,3S)-3-Isopropylmalate. (2R,3S)-3-Isopropylmalate <=> alpha-Isopropylmalate (R10170, EC 4.2.1.33). Catalysed by 3-isopropylmalate/(R)-2-methylmalate dehydratase large subunit: SNOUR_12545, SNOUR_13845; 3-isopropylmalate/(R)-2-methylmalate dehydratase small subunit: SNOUR_12540, leuD.
- (2R,3S)-3-Isopropylmalate => 4-Methyl-2-oxopentanoate. (2R,3S)-3-Isopropylmalate + NAD+ <=> 4-Methyl-2-oxopentanoate + CO2 + NADH + H+ (R10052, EC 1.1.1.85). Catalysed by 3-isopropylmalate dehydrogenase: leuB.
- 4-Methyl-2-oxopentanoate <=> L-Leucine. L-Leucine + 2-Oxoglutarate <=> 4-Methyl-2-oxopentanoate + L-Glutamate (R01090, EC 2.6.1.42). Catalysed by branched-chain amino acid aminotransferase: SNOUR_12620, SNOUR_14000, SNOUR_32725.
- 4-Methyl-2-oxopentanoate => 3-Methylbutanoyl-CoA. 4-Methyl-2-oxopentanoate + CoA + NAD+ <=> 3-Methylbutanoyl-CoA + CO2 + NADH + H+ (R01651, EC 1.2.1.25). Catalysed by 2-oxoisovalerate dehydrogenase E1 component subunit alpha: SNOUR_21515, SNOUR_21585; 2-oxoisovalerate dehydrogenase E1 component subunit beta: bkdB, pdhB; dihydrolipoyl dehydrogenase: SNOUR_29490, lpd; 2-oxoisovalerate dehydrogenase E2 component (dihydrolipoyl transacylase): SNOUR_21525, SNOUR_21595.
- L-Alanine <=> Pyruvate. L-Alanine + Glyoxylate <=> Pyruvate + Glycine (R00369, EC 2.6.1.-). Catalysed by 2-aminoadipate transaminase: SNOUR_23840.
- 2-(2'-Methylthio)ethylmalic acid <=> 3-(2'-Methylthio)ethylmalic acid (R08620, EC 4.2.1.170). Catalysed by 3-isopropylmalate/(R)-2-methylmalate dehydratase large subunit: SNOUR_12545, SNOUR_13845.
- Links 2-Oxo-5-methylthiopentanoic acid and Homomethionine. 2-Oxo-5-methylthiopentanoic acid + L-Amino acid <=> Homomethionine + 2-Oxo acid (R08622, EC 2.6.1.-). Catalysed by branched-chain amino acid aminotransferase: SNOUR_12620, SNOUR_14000, SNOUR_32725.
- 2-(3'-Methylthio)propylmalic acid <=> 3-(3'-Methylthio)propylmalic acid (R08624, EC 4.2.1.170). Catalysed by 3-isopropylmalate/(R)-2-methylmalate dehydratase large subunit: SNOUR_12545, SNOUR_13845.
- Links 2-Oxo-6-methylthiohexanoic acid and Dihomomethionine. 2-Oxo-6-methylthiohexanoic acid + L-Amino acid <=> Dihomomethionine + 2-Oxo acid (R08626, EC 2.6.1.-). Catalysed by branched-chain amino acid aminotransferase: SNOUR_12620, SNOUR_14000, SNOUR_32725.
- 2-(4'-Methylthio)butylmalic acid <=> 3-(4'-Methylthio)butylmalic acid (R08628, EC 4.2.1.170). Catalysed by 3-isopropylmalate/(R)-2-methylmalate dehydratase large subunit: SNOUR_12545, SNOUR_13845.
- 2-(5'-Methylthio)pentylmalic acid <=> 3-(5'-Methylthio)pentylmalic acid (R08634, EC 4.2.1.170). Catalysed by 3-isopropylmalate/(R)-2-methylmalate dehydratase large subunit: SNOUR_12545, SNOUR_13845.
- 2-(6'-Methylthio)hexylmalic acid <=> 3-(6'-Methylthio)hexylmalic acid (R08641, EC 4.2.1.170). Catalysed by 3-isopropylmalate/(R)-2-methylmalate dehydratase large subunit: SNOUR_12545, SNOUR_13845.
- 2-(7'-Methylthio)heptylmalic acid <=> 3-(7'-Methylthio)heptylmalic acid (R08645, EC 4.2.1.170). Catalysed by 3-isopropylmalate/(R)-2-methylmalate dehydratase large subunit: SNOUR_12545, SNOUR_13845.

Modules complete in this genome:
- Valine/isoleucine biosynthesis, pyruvate => valine / 2-oxobutanoate => isoleucine (M00019)
- Ornithine biosynthesis, glutamate => ornithine (M00028)
- Ectoine biosynthesis, aspartate => ectoine (M00033)
- Citrate cycle, first carbon oxidation, oxaloacetate => 2-oxoglutarate (M00010)
- Citrate cycle, second carbon oxidation, 2-oxoglutarate => oxaloacetate (M00011)
- Leucine biosynthesis, 2-oxoisovalerate => 2-oxoisocaproate (M00432)
- Pyruvate oxidation, pyruvate => acetyl-CoA (M00307)
